One subsystem of SRR9219937.asm1 (Gibbons-Lab/2021_microbiome_course_data), a genome-scale metabolic model of an organism or community that the file does not name: 9 reactions and 2 genes.
The model file names no subsystems; reactions are grouped by the subsystem or pathway that their identifiers have in BiGG, VMH, KEGG or MetaCyc, so a group may be only a fragment of its pathway.

1. D Amino acid dehydrogenase  val D
   FAD + H2O + D Valine + 2 H+ => 3-Methyl-2-oxobutanoate + FADH2 + Ammonium  (cytosol)
   Genes: k141_52_25

2. D Amino acid dehydrogenase  arg D
   D-Arginine + FAD + H2O => 2-Oxoarginine + FADH2 + Ammonium  (cytosol)
   Genes: k141_52_25

3. D Amino acid dehydrogenase  orn D
   FAD + H2O + D-Ornithine => 5-Amino-2-oxopentanoate + FADH2 + Ammonium  (cytosol)
   Genes: k141_52_25

4. D Amino acid dehydrogenase  pro D
   FAD + D-Proline => 1-Pyrroline-2-carboxylate + FADH2  (cytosol)
   Genes: k141_52_25

5. Delta1 piperideine 2 carboxylate reductase
   1-Pyrroline-2-carboxylate + 2 H+ + NADPH => NADP+ + L-Proline  (cytosol)

6. D Amino acid dehydrogenase  ser D
   FAD + H2O + D-Serine => FADH2 + Hydroxypyruvate + Ammonium  (cytosol)
   Genes: k141_52_25

7. Cysteine racemase
   L-Cysteine <=> D-Cysteine  (cytosol)
   Genes: k141_216_71

8. Methionine racemase
   L-Methionine <=> D-Methionine  (cytosol)
   Genes: k141_216_71

9. D Amino acid dehydrogenase  D met
   FAD + H2O + D-Methionine => 2-keto-4-methylthiobutyrate + FADH2 + Ammonium  (cytosol)
   Genes: k141_52_25

Subsystem: Alternate Carbon and Nitrogen source, D Amino acids Metabolism